Inositol phosphate metabolism - Spirosoma sp. SC4-14
KEGG pathway spio00562
Organism: Spirosoma sp. SC4-14 (Prokaryotes > Bacteria > Bacteroidota > Spirosoma)
Derived from the reference map by orthology, which does not show that the pathway is active here.
Only part of this genome's gene assignments is listed here.
Class: Metabolism > Carbohydrate metabolism

Reactions
* 3-Oxopropanoate => Acetyl-CoA. 3-Oxopropanoate + CoA + NAD+ <=> Acetyl-CoA + CO2 + NADH + H+ (R00705, EC 1.2.1.18, 1.2.1.27). Catalysed by malonate-semialdehyde dehydrogenase (acetylating) / methylmalonate-semialdehyde dehydrogenase: WBJ53_09255.
* 3-Oxopropanoate => Acetyl-CoA. 3-Oxopropanoate + CoA + NADP+ <=> Acetyl-CoA + CO2 + NADPH + H+ (R00706, EC 1.2.1.18). Catalysed by malonate-semialdehyde dehydrogenase (acetylating) / methylmalonate-semialdehyde dehydrogenase: WBJ53_09255.
* Glycerone phosphate => D-Glyceraldehyde 3-phosphate. D-Glyceraldehyde 3-phosphate <=> Glycerone phosphate (R01015, EC 5.3.1.1). Catalysed by triosephosphate isomerase (TIM): tpiA (WBJ53_30530).
* myo-Inositol => D-Glucuronate. myo-Inositol + Oxygen <=> D-Glucuronate + H2O (R01184, EC 1.13.99.1). Catalysed by inositol oxygenase: WBJ53_01700.
